heme b biosynthesis I (aerobic) in Klebsiella variicola
Subsystem of Klebsiella_variicola_Metacyc (JunGeng/Microbiota-D3), a genome-scale metabolic model of Klebsiella variicola. It holds 4 reactions and 6 genes.

1. uroporphyrinogen-III decarboxylase;uroporphyrinogen decarboxylase;uroporphyrinogen III decarboxylase, EC 4.1.1.37
   4 H+ + uroporphyrinogen-III -> 4 CO2 + coproporphyrinogen III  (system)
   Genes: WP_008807993.1

2. coproporphyrinogen III oxidase;coproporphyrinogen-III oxidase, EC 1.3.3.3
   coproporphyrinogen III + oxygen + 2 H+ -> 2 CO2 + protoporphyrinogen IX + 2 H2O  (system)
   Genes: WP_022065644.1

3. protoporphyrinogen oxidase;protoporphyrinogen IX oxidase, EC 1.3.3.4
   3 oxygen + protoporphyrinogen IX -> 3 hydrogen peroxide + protoporphyrin IX  (system)
   Genes: WP_012543216.1

4. protoporphyrin ferrochelatase;deferrochelatase, EC 4.99.1.1
   ferroheme b + 2 H+ <-> Fe2+ + protoporphyrin IX  (system)
   Genes: WP_008803864.1 or WP_008805451.1 or WP_040975248.1